Aromatic Acid Breakdown in an organism or community that the file does not name
Subsystem of P1_D1 (Mvgnu/glyclact), a genome-scale metabolic model of an organism or community that the file does not name. It holds 4 reactions and 4 genes.
The model file names no subsystems; reactions are grouped by the subsystem or pathway that their identifiers have in BiGG, VMH, KEGG or MetaCyc, so a group may be only a fragment of its pathway.

- 3 Hydroxyphenylacetic acid C8H8O3 [periplasm] + H+ [periplasm] -> 3 Hydroxyphenylacetic acid C8H8O3 [cytosol] + H+ [cytosol]. HPA permease, no gene assigned.
- 3 Hydroxyphenylacetic acid C8H8O3 + H+ + NADH + O2 -> 3-4-Dihydroxyphenylacetate + H2O + NAD+ in the cytosol. HPA monooxygenase (EC 1.14.13.3, 1.14.14.9), no gene assigned.
- 4-Hydroxyphenylacetaldehyde + H2O + NAD+ <-> 4-Hydroxyphenylacetate + 2 H+ + NADH in the cytosol. Aldehyde dehydrogenase  4 hydroxyphenylacetaldehyde  NAD (EC 1.2.1.53), no gene assigned.
- Phenylacetic acid [extracellular space] <-> Phenylacetic acid [periplasm]. Phenylacetic acid transport via outer membrane porin, encoded by LEKOLBFH_00526 or LEKOLBFH_01278 or LEKOLBFH_01927 or LEKOLBFH_02224.

Genes: LEKOLBFH_00526, LEKOLBFH_01278, LEKOLBFH_01927, LEKOLBFH_02224